One subsystem of AGORA2 Bacillus cereus VD154, a genome-scale metabolic model of Bacillus cereus VD154, version 2.01: 4 reactions and 10 genes.

- NAD+ + All-trans-Retinol ⇌ H+ + NADH + All-trans-Retinal in the cytosol. Retinol Dehydrogenase (All-Trans) (EC 1.1.1.1, 1.1.1.105), encoded by IK5_RS02900 or WP_000901735.1 or WP_000644521.1 or WP_000645264.1 or IK5_RS00815 or WP_001158675.1 or IK5_RS19885.
- All-trans-Retinol ⇌ 11-cis-retinol in the cytosol. Retinol Isomerase (11-Cis) (EC 5.2.1.7), encoded by WP_001231038.1.
- Palmitoyl-CoA (n-C16:0CoA) + 11-cis-retinol ⇌ 11-Cis-Retinyl-Palmitate + CoA in the cytosol. Long-Chain-Alcohol O-Fatty-Acyltransferase (EC 2.3.1.75, 2.3.1.76, 2.3.1.135), encoded by IK5_RS28195 or WP_000067215.1.
- Acyl coenzyme A + All-trans-Retinol ⇌ Retinyl Ester + CoA + H+ in the cytosol. Acyl-CoA:retinol O-acyltransferase, encoded by IK5_RS28195 or WP_000067215.1.

Genes: IK5_RS28195, WP_000067215.1, IK5_RS02900, WP_000901735.1, WP_000644521.1, WP_000645264.1, IK5_RS00815, WP_001158675.1, IK5_RS19885, WP_001231038.1

Subsystem: Vitamin A metabolism